Organism: Saccharomyces cerevisiae S288C
Source: YMDB

Proteins:
Probable 1-acyl-sn-glycerol-3-phosphate acyltransferase (SLC1, YDL052C, P33333); Glycerol-3-phosphate O-acyltransferase 1 (GPT1, YBL011W, P32784); Glycerol-3-phosphate O-acyltransferase 2 (GPT2, YKR067W, P36148); Lysophospholipid acyltransferase (ALE1, YOR175C, Q08548); CDP-diacylglycerol--glycerol-3-phosphate 3-phosphatidyltransferase (PGS1, YCL004W, P25578); Phosphatidate cytidylyltransferase (CDS1, YBR029C, P38221); Cardiolipin synthase (CRD1, YDL142C, Q07560); Lipase 5 (TGL5, YOR081C, Q12043); Lipase 4 (TGL4, YKR089C, P36165); Phosphatidylglycerophosphatase GEP4, mitochondrial (GEP4, YHR100C, P38812); Taz1p (N1NWI7); Cld1p (N1P9W4); Mitochondrial distribution and morphology protein 35 (MDM35, YKL053C-A, O60200); Mitochondrial distribution and morphology protein 10 (MDM10, YAL010C, P18409); Maintenance of mitochondrial morphology protein 1 (MMM1, YLL006W, P41800); Mitochondrial distribution and morphology protein 34 (MDM34, YGL219C, P53083); Phosphatidate cytidylyltransferase, mitochondrial (TAM41, YGR046W, P53230); Protein UPS1, mitochondrial (UPS1, YLR193C, Q05776); Lysophosphatidic acid:oleoyl-CoA acyltransferase 1 (LOA1, YPR139C, Q06508); Mitochondrial distribution and morphology protein 12 (MDM12, YOL009C, Q92328)

Metabolites:
Coenzyme A; Glycerol 3-phosphate; Pyrophosphate; LPA(16:0/0:0); Cytidine triphosphate; Palmityl-CoA; Dihydroxyacetone phosphate; Cytidine monophosphate; NADPH; NADP; hexadec-2-enoyl-CoA; palmitoyl-CoA; hydron; water; phosphate; PA(16:0/16:1(9Z)); CL(14:0/15:1(9Z)/15:1(11Z)/22:1(11Z)); 1-MLCL(0:0/16:0/16:0/16:0); 2-MLCL(16:0/16:0/16:0/0:0); CDP-DG(14:0/15:1(9Z)); CDP-DG(16:0/16:0); PA(14:0/15:1(9Z)); PGP(16:0/16:0); PG(16:0/16:0); Glycerone phosphate

Reactions of these enzymes among the pathway's metabolites:
1. CDP-DG(16:0/16:0) + Glycerol 3-phosphate => PGP(16:0/16:0) + hydron + Cytidine monophosphate; enzyme: CDP-diacylglycerol--glycerol-3-phosphate 3-phosphatidyltransferase (PGS1)
2. PGP(16:0/16:0) + water => phosphate + PG(16:0/16:0); enzyme: Phosphatidylglycerophosphatase GEP4, mitochondrial (GEP4)
3. PG(16:0/16:0) + CDP-DG(16:0/16:0) => Cytidine monophosphate + Hydrogen Ion + CL(14:0/15:1(9Z)/15:1(11Z)/22:1(11Z)); enzyme: Cardiolipin synthase (CRD1)
4. CL(14:0/15:1(9Z)/15:1(11Z)/22:1(11Z)) => 1-MLCL(0:0/16:0/16:0/16:0); enzyme: Cld1p (N1P9W4)
5. PA(14:0/15:1(9Z)) + Hydrogen Ion + Cytidine triphosphate => Pyrophosphate + CDP-DG(14:0/15:1(9Z)); enzyme: Phosphatidate cytidylyltransferase (CDS1), Phosphatidate cytidylyltransferase, mitochondrial (TAM41)
6. CDP-DG(14:0/15:1(9Z)) + Glycerol 3-phosphate => PGP(16:0/16:0) + Hydrogen Ion + Cytidine monophosphate; enzyme: CDP-diacylglycerol--glycerol-3-phosphate 3-phosphatidyltransferase (PGS1)
7. 2-MLCL(16:0/16:0/16:0/0:0) => CL(14:0/15:1(9Z)/15:1(11Z)/22:1(11Z)); enzyme: Taz1p (N1NWI7)

Pathway: Cardiolipin Biosynthesis CL(14:0/15:1(9Z)/15:1(11Z)/22:1(11Z)) (PW008878)